Organism: Homo sapiens
Category: Metabolic

Summary
A triglyceride (TG, triacylglycerol, TAG, or triacylglyceride) is an ester derived from glycerol and three fatty acids. Triglycerides are the main constituents of body fat in humans and other animals, as well as vegetable fat. They are also present in the blood to enable the bidirectional transference of adipose fat and blood glucose from the liver, and are a major component of human skin oils. (Wikipedia) De novo biosynthesis of triglycerides is also known as the phosphatidic acid pathway, and it is mainly associated with the liver and adipose tissue. All membrane-localized enzymes are coloured dark green in the image. First, dihydroxyacetone phosphate (or glycerone phosphate) from glycolysis is used by the cytosolic enzyme glycerol-3-phosphate dehydrogenase [NAD(+)] to synthesize sn-glycerol 3-phosphate. Second, the mitochondrial outer membrane enzyme glycerol-3-phosphate acyltransferase esterifies an acyl-group to the sn-1 position of sn-glycerol 3-phosphate to form 1-acyl-sn-glycerol 3-phosphate (lysophosphatidic acid or LPA). The next three steps are localized to the endoplasmic reticulum membrane. The enzyme 1-acyl-sn-glycerol-3-phosphate acyltransferase converts LPA into phosphatidic acid (1,2-diacyl-sn-glycerol 3-phosphate) by esterifying an acyl-group to the sn-2 position of the glycerol backbone. Next, magnesium-dependent phosphatidate phosphatase catalyzes the conversion of phosphatidic acid into diacylglycerol. Last, the enzyme diacylglycerol O-acyltransferase synthesizes triacylglycerol from diacylglycerol and a fatty acyl-CoA.

Reactions
1. NADH + Dihydroxyacetone phosphate + Hydrogen Ion => NAD + Glycerol 3-phosphate; catalysed by Glycerol-3-phosphate dehydrogenase [NAD(+)], cytoplasmic (GPD1)
2. Anteisoheneicosanoyl-CoA + Glycerol 3-phosphate => Coenzyme A + LPA(a-21:0/0:0); catalysed by Glycerol-3-phosphate acyltransferase 1, mitochondrial (GPAM)
3. Anteisoheneicosanoyl-CoA + LPA(a-21:0/0:0) => Coenzyme A + PA(a-21:0/a-21:0); catalysed by 1-acyl-sn-glycerol-3-phosphate acyltransferase alpha (AGPAT1)
4. Water + PA(a-21:0/a-21:0) => DG(a-21:0/a-21:0/0:0) + Phosphate; catalysed by Phosphatidate phosphatase LPIN1 (LPIN1)
5. DG(a-21:0/a-21:0/0:0) + Isotetradecanoyl-CoA => Coenzyme A + TG(a-21:0/a-21:0/i-14:0); catalysed by Diacylglycerol O-acyltransferase 1 (DGAT1)

Linked pathways
Glycolysis via Dihydroxyacetone phosphate

Proteins
Glycerol-3-phosphate acyltransferase 1, mitochondrial (GPAM, Q9HCL2); Glycerol-3-phosphate dehydrogenase [NAD(+)], cytoplasmic (GPD1, P21695); 1-acyl-sn-glycerol-3-phosphate acyltransferase alpha (AGPAT1, Q99943); Diacylglycerol O-acyltransferase 1 (DGAT1, O75907); Phosphatidate phosphatase LPIN1 (LPIN1, Q14693)

Metabolites
Anteisoheneicosanoyl-CoA; Coenzyme A; DG(a-21:0/a-21:0/0:0); Dihydroxyacetone phosphate; Glycerol 3-phosphate; Hydrogen Ion; Isotetradecanoyl-CoA; LPA(a-21:0/0:0); NAD; NADH; PA(a-21:0/a-21:0); Phosphate; TG(a-21:0/a-21:0/i-14:0); Water

References
PMID 18238778, PMID 21873652, PMID 16214399, PMID 8944226, PMID 24549054, PMID 7772607, PMID 14702039, PMID 17974005

Pathway: De Novo Triacylglycerol Biosynthesis TG(a-21:0/a-21:0/i-14:0) (SMP0038348, PW039252)